Butirosin and neomycin biosynthesis in Mycobacterium bovis BCG str. Korea 1168P
Subsystem of Path2Models BMID000000142369, a genome-scale metabolic model of Mycobacterium bovis BCG str. Korea 1168P. It holds 1 reaction and 1 gene.
The model assigns no subsystems; reactions are grouped by the KEGG pathway of their KEGG reaction, so a group may be only a fragment of its pathway. Arrows are two-way because the pipeline did not curate directions.

- H(+) + beta-D-glucose 6-phosphate(2-) + ADP <-> ATP + D-glucopyranose in the intracellular. ATP:D-glucose 6-phosphotransferase (EC 2.7.1.1, 2.7.1.2), encoded by K60_006920.